AGORA2 Vibrio parahaemolyticus BB22OP: Biotin metabolism
Organism: Vibrio parahaemolyticus BB22OP
19 reactions and 15 genes.

- L-alanine + H+ + Pimeloyl-CoA <-> 8-Amino-7-oxononanoate + CO2 + CoA in the cytosol. 8-amino-7-oxononanoate synthase (EC 2.3.1.47), no gene assigned. MetaNetX MNXR733.
- 8-Amino-7-oxononanoate + S-Adenosyl-L-methionine <-> S-Adenosyl-4-methylthio-2-oxobutanoate + 7,8-Diaminononanoate in the cytosol. adenosylmethionine-8-amino-7-oxononanoate transaminase (EC 2.6.1.62), encoded by 1211705.3.1049.peg or 1211705.3.603.peg. MetaNetX MNXR700.
- ATP + CO2 + 7,8-Diaminononanoate -> ADP + Dethiobiotin + 3 H+ + phosphate in the cytosol. dethiobiotin synthase (EC 6.3.3.3), encoded by 1211705.3.1053.peg. MetaNetX MNXR1455.
- S-Adenosyl-L-methionine + Dethiobiotin + Sulfur -> Biotin + 5-Deoxyadenosine + H+ + L-methionine in the cytosol. Biotin synthase (EC 2.8.1.6), encoded by 1211705.3.1050.peg. MetaNetX MNXR81823.
- Biotin amide + H2O <-> Biotin + Ammonium in the cytosol. Biotin-amide amidohydrolase, encoded by WP_015297400.1 or VPBB_RS13440 or WP_015313643.1 or VPBB_RS22495.
- d-biotin d-sulfoxide + H+ + NADH -> Biotin + H2O + NAD+ in the cytosol. Biotin sulfoxide reductase (EC 1.-.-.-), encoded by VPBB_RS15825 or WP_015312794.1. MetaNetX MNXR26767.
- d-biotin d-sulfoxide + H+ + NADPH -> Biotin + H2O + NADP+ in the cytosol. Biotin sulfoxide reductase (EC 1.-.-.-), encoded by VPBB_RS15825 or WP_015312794.1. MetaNetX MNXR26768.
- Holocarboxylase (biotin covalent bound to Lys residue of apoC) + ATP + Bicarbonate -> ADP + Carboxybiotin-carboxyl-carrier protein + H+ + phosphate in the cytosol. biotin-carboxyl-carrier-protein:carbon-dioxide ligase (ADP-forming), encoded by (VPBB_RS14065 and VPBB_RS14070 and VPBB_RS14330 and unknown gene) or WP_015297510.1.
- Biocytin + H2O -> Biotin + L-lysine in the cytosol. Biotinidase (Biotin) (EC 3.5.1.12), encoded by WP_015313643.1 or VPBB_RS22495 or WP_015297400.1 or VPBB_RS13440. MetaNetX MNXR96331.
- S-Adenosyl-L-methionine + Malonyl-CoA -> S-Adenosyl-L-homocysteine + Malonyl-CoA methyl ester in the cytosol. Malonyl-CoA methyltransferase BioC (EC 2.1.1.197), no gene assigned.
- H+ + Malonyl-[acyl-carrier protein] + Malonyl-CoA methyl ester -> 3-ketoglutaryl-ACP methyl ester + CO2 + CoA in the cytosol. Malonyl-CoA condensation catalyzed by FabH, no gene assigned.
- 3-ketoglutaryl-ACP methyl ester + H+ + NADPH -> 3-hydroxyglutaryl-ACP methyl ester + NADP+ in the cytosol. 3-ketoacyl-ACP-reductase (FabG), no gene assigned.
- 3-hydroxyglutaryl-ACP methyl ester -> Enoylglutaryl-ACP methyl ester + H2O in the cytosol. 3-hydroxyacyl-ACP-dehydratase (FabZ), no gene assigned.
- Enoylglutaryl-ACP methyl ester + H+ + NADPH -> Glutaryl-ACP methyl ester + NADP+ in the cytosol. Enoyl-ACP-reductase (FabI), no gene assigned.
- Glutaryl-ACP methyl ester + H+ + Malonyl-[acyl-carrier protein] -> 3-ketopimeloyl-ACP methyl ester + acyl carrier protein + CO2 in the cytosol. Glutaryl-ACP condensation catalyzed by FabB or FabF, no gene assigned.
- 3-ketopimeloyl-ACP methyl ester + H+ + NADPH -> 3-hydroxypimeloyl-ACP methyl ester + NADP+ in the cytosol. 3-ketoacyl-ACP-reductase (FabG), no gene assigned.
- 3-hydroxypimeloyl-ACP methyl ester -> Enoylpimeloyl-ACP methyl ester + H2O in the cytosol. 3-hydroxyacyl-ACP-dehydratase (FabZ), no gene assigned.
- Enoylpimeloyl-ACP methyl ester + H+ + NADPH -> NADP+ + Pimeloyl-ACP methyl ester in the cytosol. Enoyl-ACP-reductase (FabI), no gene assigned.
- H2O + Pimeloyl-ACP methyl ester -> H+ + methanol + Pimeloyl-ACP in the cytosol. Cleavage of ester from pimeloyl-ACP methyl ester (BioH) (EC 3.1.1.85), encoded by 1211705.3.139_4.peg.

Genes: 1211705.3.1049.peg, 1211705.3.603.peg, WP_015297400.1, VPBB_RS13440, WP_015313643.1, VPBB_RS22495, VPBB_RS15825, WP_015312794.1, VPBB_RS14065, VPBB_RS14070, VPBB_RS14330, WP_015297510.1, 1211705.3.1050.peg, 1211705.3.1053.peg, 1211705.3.139_4.peg